L_lactis_310 (DriesClose/Validation-PaRMMoSaHN): Bifidobacterium shunt
Organism: an organism or community that the file does not name
40 reactions and 19 genes.

reaction | equation | compartment | EC | gene rule | PMID
rxn00216_c0: ATP:D-glucose 6-phosphotransferase | D-Glucose + ATP => H+ + ADP + D-glucose-6-phosphate | cytosol | 2.7.1.1, 2.7.1.2 | MAHDIM_11645 | -
rxn00558_c0: D-glucose-6-phosphate aldose-ketose-isomerase | D-glucose-6-phosphate <=> D-fructose-6-phosphate | cytosol | 5.3.1.9 | MAHDIM_12300 | -
rxn00548_c0: D-fructose-6-phosphate D-erythrose-4-phosphate-lyase (adding phosphate; acetyl-phosphate-forming) | Phosphate + D-fructose-6-phosphate => H2O + Acetylphosphate + D-Erythrose4-phosphate | cytosol | 4.1.2.22 | MAHDIM_08150 | -
rxn00225_c0: ATP:acetate phosphotransferase | ATP + Acetate <=> ADP + Acetylphosphate | cytosol | 2.7.2.1 | MAHDIM_11590 or MAHDIM_11595 | -
rxn00785_c0: D-Fructose 6-phosphate:D-glyceraldehyde-3-phosphate glycolaldehyde transferase | D-fructose-6-phosphate + Glyceraldehyde3-phosphate <=> D-Erythrose4-phosphate + D-Xylulose5-phosphate | cytosol | 2.2.1.1 | MAHDIM_09155 | -
rxn01116_c0: D-Ribulose-5-phosphate 3-epimerase | D-Ribulose5-phosphate <=> D-Xylulose5-phosphate | cytosol | 5.1.3.1 | MAHDIM_11200 | -
rxn01187_c0: D-Xylulose 5-phosphate D-glyceraldehyde-3-phosphate-lyase (adding phosphate; acetyl-phosphate-forming) | Phosphate + D-Xylulose5-phosphate => H2O + Acetylphosphate + Glyceraldehyde3-phosphate | cytosol | 4.1.2.9 | MAHDIM_08150 | -
rxn00781_c0: D-Glyceraldehyde-3-phosphate:NAD+ oxidoreductase(phosphorylating) | Phosphate + NAD + Glyceraldehyde3-phosphate <=> H+ + NADH + 1,3-Bisphospho-D-glycerate | cytosol | 1.2.1.12 | MAHDIM_03160 or MAHDIM_12715 | -
rxn01100_c0: ATP:3-phospho-D-glycerate 1-phosphotransferase | 3-Phosphoglycerate + ATP <=> ADP + 1,3-Bisphospho-D-glycerate | cytosol | 2.7.2.3 | MAHDIM_01840 | -
rxn01200_c0: Sedoheptulose-7-phosphate:D-glyceraldehyde-3-phosphate glycolaldehyde transferase | Glyceraldehyde3-phosphate + Sedoheptulose7-phosphate <=> ribose-5-phosphate + D-Xylulose5-phosphate | cytosol | 2.2.1.1 | MAHDIM_09155 | -
rxn00777_c0: D-ribose-5-phosphate aldose-ketose-isomerase | ribose-5-phosphate <=> D-Ribulose5-phosphate | cytosol | 5.3.1.6 | MAHDIM_12650 | -
rxn15114_c0: D-ribose-5-phosphate aldose-ketose-isomerase | alpha-D-Ribose 5-phosphate <=> D-Ribulose5-phosphate | cytosol | 5.3.1.6 | MAHDIM_12650 | -
rxn04443_c0: sedoheptulose-7-phosphate:D-glyceraldehyde-3-phosphate glycolaldehydetransferase | ribose-5-phosphate + Aminofructose 6-phosphate <=> Sedoheptulose7-phosphate + Iminoerythrose 4-phosphate | cytosol | 2.2.1.1 | MAHDIM_09155 | -
rxn01333_c0: sedoheptulose-7-phosphate:D-glyceraldehyde-3-phosphate glyceronetransferase | Glyceraldehyde3-phosphate + Sedoheptulose7-phosphate <=> D-fructose-6-phosphate + D-Erythrose4-phosphate | cytosol | 2.2.1.2 | - | -
rxn02380_c0: beta-D-Glucose 6-phosphate ketol-isomerase | beta-D-Glucose 6-phosphate <=> D-fructose-6-phosphate | cytosol | 5.3.1.9 | MAHDIM_12300 | -
rxn15271_c0: beta-D-Fructose 6-phosphate:D-glyceraldehyde-3-phosphate glycolaldehyde transferase | Glyceraldehyde3-phosphate + 6-O-phosphonato-beta-D-fructofuranose <=> D-Erythrose4-phosphate + D-Xylulose5-phosphate | cytosol | 2.2.1.1 | MAHDIM_09155 | -
rxn04676_c0: D-xylulose-5-phosphate:thiamin diphosphate glycolaldehydetransferase | TPP + D-Xylulose5-phosphate <=> Glyceraldehyde3-phosphate + 2-(1,2-Dihydroxyethyl)-TPP | cytosol | 2.2.1.1 | MAHDIM_09155 | -
rxn15228_c0: Sedoheptulose-7-phosphate:D-glyceraldehyde-3-phosphate glycolaldehyde transferase | Glyceraldehyde3-phosphate + Sedoheptulose7-phosphate <=> D-Xylulose5-phosphate + alpha-D-Ribose 5-phosphate | cytosol | 2.2.1.1 | MAHDIM_09155 | -
rxn15630_c0: sedoheptulose-7-phosphate:D-glyceraldehyde-3-phosphate glycolaldehydetransferase | Aminofructose 6-phosphate + alpha-D-Ribose 5-phosphate <=> Sedoheptulose7-phosphate + Iminoerythrose 4-phosphate | cytosol | 2.2.1.1 | MAHDIM_09155 | -
rxn04678_c0: D-Sedoheptulose-7-phosphate:thiamin diphosphate glycolaldehydetransferase | TPP + Sedoheptulose7-phosphate <=> ribose-5-phosphate + 2-(1,2-Dihydroxyethyl)-TPP | cytosol | 2.2.1.1 | MAHDIM_09155 | -
rxn15640_c0: D-Sedoheptulose-7-phosphate:thiamin diphosphate glycolaldehydetransferase | TPP + Sedoheptulose7-phosphate <=> 2-(1,2-Dihydroxyethyl)-TPP + alpha-D-Ribose 5-phosphate | cytosol | 2.2.1.1 | MAHDIM_09155 | -
rxn01977_c0: alpha-D-Glucose 6-phosphate ketol-isomerase | D-glucose-6-phosphate <=> beta-D-Glucose 6-phosphate | cytosol | 5.3.1.9 | MAHDIM_12300 | -
rxn00459_c0: 2-phospho-D-glycerate hydro-lyase (phosphoenolpyruvate-forming) | 2-Phospho-D-glycerate <=> H2O + Phosphoenolpyruvate | cytosol | 4.2.1.11 | MAHDIM_02005 or MAHDIM_03710 | -
rxn00148_c0: ATP:pyruvate 2-O-phosphotransferase | H+ + ADP + Phosphoenolpyruvate => Pyruvate + ATP | cytosol | 2.7.1.40 | MAHDIM_07585 | -
rxn00499_c0: (S)-Lactate:NAD+ oxidoreductase | NAD + L-Lactate <=> H+ + Pyruvate + NADH | cytosol | 1.1.1.27 | MAHDIM_02510 or MAHDIM_02850 or MAHDIM_06440 or MAHDIM_07580 | -
rxn00304_c0: GTP:pyruvate 2-O-phosphotransferase | H+ + Phosphoenolpyruvate + GDP => Pyruvate + GTP | cytosol | 2.7.1.40 | MAHDIM_07585 | -
rxn00411_c0: CTP:pyruvate 2-O-phosphotransferase | H+ + Phosphoenolpyruvate + CDP => Pyruvate + CTP | cytosol | 2.7.1.40 | MAHDIM_07585 | -
rxn00460_c0: UTP:pyruvate 2-O-phosphotransferase | H+ + UDP + Phosphoenolpyruvate => Pyruvate + UTP | cytosol | 2.7.1.40 | MAHDIM_07585 | -
rxn00517_c0: ITP:pyruvate 2-O-phosphotransferase | H+ + Phosphoenolpyruvate + IDP => Pyruvate + ITP | cytosol | 2.7.1.40 | MAHDIM_07585 | -
rxn00840_c0: dATP:pyruvate 2-O-phosphotransferase | H+ + Phosphoenolpyruvate + dADP => Pyruvate + dATP | cytosol | 2.7.1.40 | MAHDIM_07585 | -
rxn01354_c0: dGTP:pyruvate 2-O-phosphotransferase | H+ + Phosphoenolpyruvate + dGDP => Pyruvate + dGTP | cytosol | 2.7.1.40 | MAHDIM_07585 | -
rxn01667_c0: NTP:pyruvate O2-phosphotransferase | H+ + Phosphoenolpyruvate + NDP => Pyruvate + NTP | cytosol | 2.7.1.40 | MAHDIM_07585 | -
rxn01106_c0: 2-Phospho-D-glycerate 2,3-phosphomutase | 2-Phospho-D-glycerate <=> 3-Phosphoglycerate | cytosol | 5.4.2.11, 3.1.3.13 | MAHDIM_02330 | -
rxn01169_c0: ATP:beta-D-glucose 6-phosphotransferase | beta-D-Glucose + ATP => H+ + ADP + beta-D-Glucose 6-phosphate | cytosol | 2.7.1.1, 2.7.1.2 | MAHDIM_11645 | -
rxn02228_c0: 3-Mercaptolactate:NAD+ oxidoreductase | NAD + 3-Mercaptolactate <=> H+ + NADH + Mercaptopyruvate | cytosol | 1.1.1.27 | MAHDIM_02510 or MAHDIM_02850 or MAHDIM_06440 or MAHDIM_07580 | -
rxn02936_c0: 3-Phospho-D-erythronate hydro-lyase | 3-Phospho-D-erythronate <=> H2O + Phosphoenol-4-deoxy-3-tetrulosonate | cytosol | 4.2.1.11 | MAHDIM_02005 or MAHDIM_03710 | -
rxn15249_c0: ATP:alpha-D-glucose 6-phosphotransferase | ATP + ALPHA-D-GLUCOSE => H+ + ADP + 6-O-phosphonato-alpha-D-glucopyranose | cytosol | 2.7.1.1, 2.7.1.2 | MAHDIM_11645 | -
rxn15364_c0: alpha-D-Glucose 6-phosphate ketol-isomerase | 6-O-phosphonato-alpha-D-glucopyranose <=> 6-O-phosphonato-beta-D-fructofuranose | cytosol | 5.3.1.9 | MAHDIM_12300 | -
rxn15060_c0: D-fructose-6-phosphate D-erythrose-4-phosphate-lyase (adding phosphate, acetyl-phosphate-forming) | Phosphate + 6-O-phosphonato-beta-D-fructofuranose => H2O + Acetylphosphate + D-Erythrose4-phosphate | cytosol | 4.1.2.22 | MAHDIM_08150 | -
rxn33862_c0: Ribulose Phosphate 3 Epimerase | L-ribulose-5-phosphate <=> L-Xylulose 5-phosphate | cytosol | 5.1.3.1 | MAHDIM_11200 | -